Metabolic pathways - Corynebacterium liangguodongii (part 4 of 5)
KEGG pathway clia01100
Organism: Corynebacterium liangguodongii (Prokaryotes > Bacteria > Actinomycetota > Corynebacterium)
Genes are placed on KEGG's reference pathway by orthology. The organism may not use every step.

Further reactions
* Propanoyl-CoA <=> (S)-Methylmalonyl-CoA. ATP + Propanoyl-CoA + HCO3- <=> ADP + Orthophosphate + (S)-Methylmalonyl-CoA (R01859, EC 6.4.1.3). Catalysed by acetyl-CoA/propionyl-CoA/long-chain acyl-CoA carboxylase, biotin carboxylase, biotin carboxyl carrier protein: C3E79_02525, C3E79_03655; propionyl-CoA/long-chain acyl-CoA carboxylase carboxyl transferase subunit: C3E79_02560, C3E79_02630; acyl-CoA carboxylase epsilon subunit: C3E79_02555.
* OPC8-CoA <=> trans-2-Enoyl-OPC8-CoA. OPC8-CoA + FAD <=> trans-2-Enoyl-OPC8-CoA + FADH2 (R07888, EC 1.3.3.6). Catalysed by acyl-CoA oxidase: C3E79_07765.
* OPC6-CoA <=> trans-2-Enoyl-OPC6-CoA. OPC6-CoA + FAD <=> trans-2-Enoyl-OPC6-CoA + FADH2 (R07892, EC 1.3.3.6). Catalysed by acyl-CoA oxidase: C3E79_07765.
* OPC4-CoA <=> trans-2-Enoyl-OPC4-CoA. OPC4-CoA + FAD <=> trans-2-Enoyl-OPC4-CoA + FADH2 (R07896, EC 1.3.3.6). Catalysed by acyl-CoA oxidase: C3E79_07765.
* Pyruvate <=> Oxaloacetate. ATP + Pyruvate + HCO3- <=> ADP + Orthophosphate + Oxaloacetate (R00344, EC 6.4.1.1). Catalysed by pyruvate carboxylase: C3E79_02515.
* 2-Oxoglutarate <=> L-Glutamate. L-Glutamate + NADP+ + H2O <=> 2-Oxoglutarate + Ammonia + NADPH + H+ (R00248, EC 1.4.1.13, 1.4.1.4). Catalysed by glutamate dehydrogenase (NADP+): C3E79_07100; glutamate synthase (NADPH) large chain: C3E79_02595; glutamate synthase (NADPH) small chain: gltD (C3E79_02590).
* D-Erythrose 4-phosphate + Glycerone phosphate <=> Sedoheptulose 1,7-bisphosphate. Sedoheptulose 1,7-bisphosphate <=> Glycerone phosphate + D-Erythrose 4-phosphate (R01829, EC 4.1.2.13). Catalysed by fructose-bisphosphate aldolase, class II: C3E79_01405, C3E79_09705.
* 5'-Methylthioadenosine <=> S-Methyl-5-thio-D-ribose 1-phosphate. 5'-Methylthioadenosine + Orthophosphate <=> Adenine + S-Methyl-5-thio-D-ribose 1-phosphate (R01402, EC 2.4.2.28). Catalysed by purine-nucleoside/S-methyl-5'-thioadenosine phosphorylase / adenosine deaminase: pgeF.
* Uroporphyrinogen III <=> Precorrin 2. 2 S-Adenosyl-L-methionine + Uroporphyrinogen III <=> 2 S-Adenosyl-L-homocysteine + Precorrin 2 (R03194, EC 2.1.1.107). Catalysed by uroporphyrin-III C-methyltransferase: cobA (C3E79_06870); uroporphyrinogen III methyltransferase / synthase: C3E79_01305.
* Sirohydrochlorin <=> Cobalt-sirohydrochlorin. Sirohydrochlorin + Cobalt ion <=> Cobalt-sirohydrochlorin + 2 H+ (R05807, EC 4.99.1.3). Catalysed by sirohydrochlorin cobaltochelatase: C3E79_09845.
* Dolichyl phosphate D-mannose + [Protein]-L-serine <=> (Man)1 (Ser/Thr)1. Dolichyl phosphate D-mannose + [Protein]-L-serine <=> Dolichyl phosphate + G13027 (R07620, EC 2.4.1.109). Catalysed by dolichyl-phosphate-mannose-protein mannosyltransferase: C3E79_03585.
* 5-Oxopentanoate <=> Glutarate. 5-Oxopentanoate + NAD+ + H2O <=> Glutarate + NADH + H+ (R02401, EC 1.2.1.20). Catalysed by succinate-semialdehyde dehydrogenase / glutarate-semialdehyde dehydrogenase: gabD2 (C3E79_01630), C3E79_07955.
* Glutaryl-CoA <=> Crotonoyl-CoA. Glutaryl-CoA + Electron-transferring flavoprotein <=> Crotonoyl-CoA + Reduced electron-transferring flavoprotein + CO2 (R02488, EC 1.3.8.6). Catalysed by glutaryl-CoA dehydrogenase: C3E79_03760, C3E79_08105, C3E79_08485, C3E79_08490, C3E79_08500, C3E79_11015.
* D-Glycerate <=> 2-Phospho-D-glycerate. D-Glycerate + ATP <=> 2-Phospho-D-glycerate + ADP (R08572, EC 2.7.1.165). Catalysed by glycerate 2-kinase: C3E79_07105.
* 2-Phosphoglycolate <=> Glycolate. 2-Phosphoglycolate + H2O <=> Glycolate + Orthophosphate (R01334, EC 3.1.3.18). Catalysed by phosphoglycolate phosphatase: C3E79_07910.
* 3-Ketoglutaryl-[acp] methyl ester <=> 3-Hydroxyglutaryl-[acp] methyl ester. 3-Ketoglutaryl-[acp] methyl ester + NADPH + H+ <=> 3-Hydroxyglutaryl-[acp] methyl ester + NADP+ (R10116, EC 1.1.1.100). Catalysed by 3-oxoacyl-[acyl-carrier protein] reductase: C3E79_07775.
* 3-Ketopimeloyl-[acp] methyl ester <=> 3-Hydroxypimeloyl-[acp] methyl ester. 3-Ketopimeloyl-[acp] methyl ester + NADPH + H+ <=> 3-Hydroxypimeloyl-[acp] methyl ester + NADP+ (R10120, EC 1.1.1.100). Catalysed by 3-oxoacyl-[acyl-carrier protein] reductase: C3E79_07775.
* 2-Methoxy-6-all-trans-polyprenyl-1,4-benzoquinol <=> 5-Methoxy-2-methyl-3-(all-trans-polyprenyl)benzene-1,4-diol. S-Adenosyl-L-methionine + 2-Methoxy-6-all-trans-polyprenyl-1,4-benzoquinol <=> S-Adenosyl-L-homocysteine + 5-Methoxy-2-methyl-3-(all-trans-polyprenyl)benzene-1,4-diol (R09737, EC 2.1.1.201). Catalysed by demethylmenaquinone methyltransferase / 2-methoxy-6-polyprenyl-1,4-benzoquinol methylase: C3E79_01530.
* UDP-glucose <=> UDP-glucuronate. UDP-glucose + H2O + 2 NAD+ <=> UDP-glucuronate + 2 NADH + 2 H+ (R00286, EC 1.1.1.22). Catalysed by UDPglucose 6-dehydrogenase: C3E79_09975.
* Dimethylbenzimidazole <=> N1-(5-Phospho-alpha-D-ribosyl)-5,6-dimethylbenzimidazole. Nicotinate D-ribonucleotide + Dimethylbenzimidazole <=> Nicotinate + N1-(5-Phospho-alpha-D-ribosyl)-5,6-dimethylbenzimidazole + H+ (R04148, EC 2.4.2.21). Catalysed by nicotinate-nucleotide--dimethylbenzimidazole phosphoribosyltransferase: C3E79_07710.
* N1-(5-Phospho-alpha-D-ribosyl)-5,6-dimethylbenzimidazole <=> alpha-Ribazole. N1-(5-Phospho-alpha-D-ribosyl)-5,6-dimethylbenzimidazole + H2O <=> alpha-Ribazole + Orthophosphate (R04594, EC 3.1.3.73). Catalysed by ribonuclease H / adenosylcobalamin/alpha-ribazole phosphatase: C3E79_07895.
* 5-Carboxy-2-pentenoyl-CoA <=> (3S)-3-Hydroxyadipyl-CoA. 5-Carboxy-2-pentenoyl-CoA + H2O <=> (3S)-3-Hydroxyadipyl-CoA (R06942, EC 4.2.1.17). Catalysed by enoyl-CoA hydratase: C3E79_03745.
* (3S)-3-Hydroxyadipyl-CoA <=> 3-Oxoadipyl-CoA. (3S)-3-Hydroxyadipyl-CoA + NAD+ <=> 3-Oxoadipyl-CoA + NADH + H+ (R06941, EC 1.1.1.157, 1.1.1.35). Catalysed by 3-hydroxyacyl-CoA dehydrogenase: C3E79_04830, C3E79_09915, C3E79_10855; 3-hydroxybutyryl-CoA dehydrogenase: C3E79_08085.
* L-Leucine <=> 4-Methyl-2-oxopentanoate. L-Leucine + 2-Oxoglutarate <=> 4-Methyl-2-oxopentanoate + L-Glutamate (R01090, EC 2.6.1.42). Catalysed by branched-chain amino acid aminotransferase: C3E79_07715.
* Enzyme N6-(dihydrolipoyl)lysine <=> Enzyme N6-(lipoyl)lysine. Enzyme N6-(dihydrolipoyl)lysine + NAD+ <=> Enzyme N6-(lipoyl)lysine + NADH + H+ (R07618, EC 1.8.1.4). Catalysed by dihydrolipoyl dehydrogenase: lpdA.
* 3-Methylcrotonyl-CoA <=> 3-Methylglutaconyl-CoA. ATP + 3-Methylcrotonyl-CoA + HCO3- <=> ADP + Orthophosphate + 3-Methylglutaconyl-CoA (R04138, EC 6.4.1.4). Catalysed by 3-methylcrotonyl-CoA carboxylase alpha subunit: C3E79_02235; 3-methylcrotonyl-CoA carboxylase beta subunit: C3E79_02230.
* Pyruvate <=> L-Alanine. L-Alanine + 2-Oxoglutarate <=> Pyruvate + L-Glutamate (R00258, EC 2.6.1.2). Catalysed by alanine-synthesizing transaminase: C3E79_09910.
* (6Z,9Z,12Z,15Z,18Z,21Z)-Tetracosahexaenoyl-CoA => (2E,6Z,9Z,12Z,15Z,18Z,21Z)-Tetracosaheptaenoyl-CoA. (6Z,9Z,12Z,15Z,18Z,21Z)-Tetracosahexaenoyl-CoA + Oxygen <=> (2E,6Z,9Z,12Z,15Z,18Z,21Z)-Tetracosaheptaenoyl-CoA + Hydrogen peroxide (R07934, EC 1.3.3.6). Catalysed by acyl-CoA oxidase: C3E79_07765.
* (6Z,9Z,12Z,15Z,18Z)-Tetracosapentaenoyl-CoA => (2E,6Z,9Z,12Z,15Z,18Z)-Tetracosahexaenoyl-CoA. (6Z,9Z,12Z,15Z,18Z)-Tetracosapentaenoyl-CoA + Oxygen <=> (2E,6Z,9Z,12Z,15Z,18Z)-Tetracosahexaenoyl-CoA + Hydrogen peroxide (R07950, EC 1.3.3.6). Catalysed by acyl-CoA oxidase: C3E79_07765.
* Anthraniloyl-CoA <=> 2-Methylquinolin-4-ol. Anthraniloyl-CoA + 2 Malonyl-CoA <=> 2-Methylquinolin-4-ol + 3 CO2 + 3 CoA (R12049, EC 2.3.1.-). Catalysed by acyl carrier protein: C3E79_07950.
* Indoleglycerol phosphate <=> Indole. Indoleglycerol phosphate <=> Indole + D-Glyceraldehyde 3-phosphate (R02340, EC 4.2.1.20). Catalysed by tryptophan synthase alpha chain: C3E79_11090; tryptophan synthase beta chain: trpB.
* Acetate <=> Acetyl-CoA. ATP + Acetate + CoA <=> AMP + Diphosphate + Acetyl-CoA (R00235, EC 6.2.1.1). Catalysed by acetyl-CoA synthetase: C3E79_03750.
* 5,10-Methylenetetrahydrofolate <=> 5-Methyltetrahydrofolate. 5-Methyltetrahydrofolate + NAD+ <=> 5,10-Methylenetetrahydrofolate + NADH + H+ (R07168, EC 1.5.1.54). Catalysed by methylenetetrahydrofolate reductase (NADH): C3E79_00170.
* 2-Oxo-3-hydroxy-4-phosphobutanoate <=> O-Phospho-4-hydroxy-L-threonine. O-Phospho-4-hydroxy-L-threonine + 2-Oxoglutarate <=> 2-Oxo-3-hydroxy-4-phosphobutanoate + L-Glutamate (R05085, EC 2.6.1.52). Catalysed by phosphoserine aminotransferase: serC.
* Pyridoxine phosphate <=> Pyridoxal phosphate. Pyridoxine phosphate + Oxygen <=> Hydrogen peroxide + Pyridoxal phosphate (R00278, EC 1.4.3.5). Catalysed by pyridoxamine 5'-phosphate oxidase: C3E79_04075.
* O-Phospho-L-serine <=> N-[(2S)-2-Amino-2-carboxyethyl]-L-glutamate. O-Phospho-L-serine + L-Glutamate <=> N-[(2S)-2-Amino-2-carboxyethyl]-L-glutamate + Orthophosphate (R11705, EC 2.5.1.140). Catalysed by N-(2-amino-2-carboxyethyl)-L-glutamate synthase: C3E79_04860.
* Thiamin monophosphate <=> Thiamine. Thiamin monophosphate + H2O <=> Thiamine + Orthophosphate (R02135, EC 3.1.3.100). Catalysed by ribosome biogenesis GTPase / thiamine phosphate phosphatase: rsgA (C3E79_02800).
* L-Threonine <=> 2-Oxobutanoate. L-Threonine <=> 2-Oxobutanoate + Ammonia (R00996, EC 4.3.1.19). Catalysed by threonine dehydratase: C3E79_07425.
* Ammonia <=> L-Glutamine. ATP + L-Glutamate + Ammonia <=> ADP + Orthophosphate + L-Glutamine (R00253, EC 6.3.1.2). Catalysed by glutamine synthetase: glnA (C3E79_02585), glnA (C3E79_07795), C3E79_07845.
* (2R)-3-Sulfolactate <=> 3-Sulfopyruvate. (2R)-3-Sulfolactate + NAD+ <=> 3-Sulfopyruvate + NADH + H+ (R07136, EC 1.1.1.37). Catalysed by malate dehydrogenase: C3E79_08535.
* Propanoyl-CoA <=> Propenoyl-CoA. Propanoyl-CoA + Oxygen <=> Propenoyl-CoA + Hydrogen peroxide (R12356, EC 1.3.3.6). Catalysed by acyl-CoA oxidase: C3E79_07765.
* 3-Oxopropanoate <=> Acetyl-CoA. 3-Oxopropanoate + CoA + NAD+ <=> Acetyl-CoA + CO2 + NADH + H+ (R00705, EC 1.2.1.18, 1.2.1.27). Catalysed by malonate-semialdehyde dehydrogenase (acetylating) / methylmalonate-semialdehyde dehydrogenase: mmsA (C3E79_03770).
* 3-Oxopropanoate <=> Acetyl-CoA. 3-Oxopropanoate + CoA + NADP+ <=> Acetyl-CoA + CO2 + NADPH + H+ (R00706, EC 1.2.1.18). Catalysed by malonate-semialdehyde dehydrogenase (acetylating) / methylmalonate-semialdehyde dehydrogenase: mmsA.
* O-Phospho-L-homoserine <=> L-Threonine. O-Phospho-L-homoserine + H2O <=> L-Threonine + Orthophosphate (R01466, EC 4.2.3.1). Catalysed by threonine synthase: C3E79_07825.
* GTP <=> (8S)-3',8-Cyclo-7,8-dihydroguanosine 5'-triphosphate. GTP + S-Adenosyl-L-methionine + Reduced acceptor <=> (8S)-3',8-Cyclo-7,8-dihydroguanosine 5'-triphosphate + 5'-Deoxyadenosine + L-Methionine + Acceptor (R09394, EC 4.1.99.22). Catalysed by GTP 3',8-cyclase: C3E79_05005.
* (8S)-3',8-Cyclo-7,8-dihydroguanosine 5'-triphosphate <=> Precursor Z. (8S)-3',8-Cyclo-7,8-dihydroguanosine 5'-triphosphate + H2O <=> Precursor Z + Diphosphate (R11372, EC 4.6.1.17). Catalysed by cyclic pyranopterin monophosphate synthase: moaC (C3E79_05040).
* Adenylated molybdopterin <=> Molybdoenzyme molybdenum cofactor. Adenylated molybdopterin + Molybdate <=> Molybdoenzyme molybdenum cofactor + AMP + H2O (R09735, EC 2.10.1.1). Catalysed by molybdopterin molybdotransferase: C3E79_03555, C3E79_05020, C3E79_05030.
* L-Serine <=> Pyruvate. L-Serine <=> Pyruvate + Ammonia (R00220, EC 4.3.1.17, 4.3.1.19). Catalysed by L-serine dehydratase: C3E79_06145; threonine dehydratase: C3E79_07425.
* 8-Amino-7-(carboxyamino)nonanoate <=> Dethiobiotin. 8-Amino-7-(carboxyamino)nonanoate + ATP <=> Dethiobiotin + ADP + Orthophosphate (R12934, EC 6.3.3.3). Catalysed by dethiobiotin synthetase: C3E79_02170.
* L-Glutamate + L-Cysteine <=> gamma-L-Glutamyl-L-cysteine. ATP + L-Glutamate + L-Cysteine <=> ADP + Orthophosphate + gamma-L-Glutamyl-L-cysteine (R00894, EC 6.3.2.2). Catalysed by glutamate---cysteine ligase / carboxylate-amine ligase: C3E79_09575.
* 1D-myo-Inositol 3-phosphate <=> myo-Inositol. 1D-myo-Inositol 3-phosphate + H2O <=> myo-Inositol + Orthophosphate (R01187, EC 3.1.3.25). Catalysed by myo-inositol-1(or 4)-monophosphatase: C3E79_06385, C3E79_07315.
* alpha-D-Galactose <=> alpha-D-Galactose 1-phosphate. ATP + alpha-D-Galactose <=> ADP + alpha-D-Galactose 1-phosphate (R01092, EC 2.7.1.6). Catalysed by galactokinase: C3E79_07860.
* 2-Oxo-2,3-dihydrofuran-5-acetate <=> 3-Oxoadipate. 2-Oxo-2,3-dihydrofuran-5-acetate + H2O <=> 3-Oxoadipate (R02991, EC 3.1.1.24). Catalysed by 3-oxoadipate enol-lactonase: C3E79_08550.
* 1-Acyl-sn-glycerol 3-phosphate <=> Phosphatidate. Phosphatidate + CoA <=> 1-Acyl-sn-glycerol 3-phosphate + Acyl-CoA (R02241, EC 2.3.1.51). Catalysed by 1-acyl-sn-glycerol-3-phosphate acyltransferase: C3E79_07640.
* 1,2-Diacyl-sn-glycerol <=> Triacylglycerol. Triacylglycerol + CoA <=> 1,2-Diacyl-sn-glycerol + Acyl-CoA (R02251, EC 2.3.1.20). Catalysed by diacylglycerol O-acyltransferase / trehalose O-mycolyltransferase / mycolyltransferase Ag85: C3E79_10485.
* 2,7-Dihydroxy-5-methyl-1-naphthoate <=> 2-Hydroxy-7-methoxy-5-methyl-1-naphthoate. S-Adenosyl-L-methionine + 2,7-Dihydroxy-5-methyl-1-naphthoate <=> S-Adenosyl-L-homocysteine + 2-Hydroxy-7-methoxy-5-methyl-1-naphthoate (R10963, EC 2.1.1.303). Catalysed by 2,7-dihydroxy-5-methyl-1-naphthoate 7-O-methyltransferase: C3E79_07185.
* (S)-1-Pyrroline-5-carboxylate <=> L-Proline. L-Proline + NAD+ <=> (S)-1-Pyrroline-5-carboxylate + NADH + H+ (R01248, EC 1.5.1.2). Catalysed by pyrroline-5-carboxylate reductase: proC.
* Succinate semialdehyde <=> Succinate. Succinate semialdehyde + NAD+ + H2O <=> Succinate + NADH + H+ (R00713, EC 1.2.1.16). Catalysed by succinate-semialdehyde dehydrogenase / glutarate-semialdehyde dehydrogenase: gabD2, C3E79_07955.
* Succinate semialdehyde <=> Succinate. Succinate semialdehyde + NADP+ + H2O <=> Succinate + NADPH + H+ (R00714, EC 1.2.1.16, 1.2.1.79). Catalysed by succinate-semialdehyde dehydrogenase / glutarate-semialdehyde dehydrogenase: gabD2, C3E79_07955.
* Phosphatidate <=> CDP-diacylglycerol. CTP + Phosphatidate <=> Diphosphate + CDP-diacylglycerol (R01799, EC 2.7.7.41). Catalysed by phosphatidate cytidylyltransferase: C3E79_06930.
* L-Arogenate <=> L-Phenylalanine. L-Arogenate <=> L-Phenylalanine + H2O + CO2 (R00691, EC 4.2.1.51). Catalysed by prephenate dehydratase: C3E79_10575.
* UDP-glucose <=> UDP-6-sulfoquinovose. UDP-glucose + Sulfite <=> UDP-6-sulfoquinovose + H2O (R05775, EC 3.13.1.1). Catalysed by UDP-sulfoquinovose synthase: C3E79_03700.
* Hexadecanoic acid <=> Palmitoyl-CoA. ATP + Hexadecanoic acid + CoA <=> AMP + Palmitoyl-CoA + Diphosphate (R01280, EC 6.2.1.3). Catalysed by long-chain-fatty-acid---CoA ligase: C3E79_01220, C3E79_01225, C3E79_08240.
* D-Ribose 5-phosphate <=> 5-Phospho-alpha-D-ribose 1-diphosphate. ATP + D-Ribose 5-phosphate <=> AMP + 5-Phospho-alpha-D-ribose 1-diphosphate (R01049, EC 2.7.6.1). Catalysed by ribose-phosphate pyrophosphokinase: C3E79_03810.
* D-Ribose 5-phosphate + D-Glyceraldehyde 3-phosphate + L-Glutamine <=> Pyridoxal phosphate. D-Ribose 5-phosphate + D-Glyceraldehyde 3-phosphate + L-Glutamine <=> Pyridoxal phosphate + L-Glutamate + 3 H2O + Orthophosphate (R10089, EC 4.3.3.6). Catalysed by pyridoxal 5'-phosphate synthase pdxS subunit: C3E79_05550; pyridoxal 5'-phosphate synthase pdxT subunit: C3E79_05545.
* 2-Oxoadipate <=> Glutaryl-CoA. 2-Oxoadipate + CoA + NAD+ <=> Glutaryl-CoA + CO2 + NADH + H+ (R01933, EC 1.2.1.-). Catalysed by dihydrolipoyl dehydrogenase: lpdA.
* Malonyl-[acyl-carrier protein] + Hexadecanoyl-[acp] <=> 3-Oxostearoyl-[acp]. Hexadecanoyl-[acp] + Malonyl-[acyl-carrier protein] <=> 3-Oxostearoyl-[acp] + Acyl-carrier protein + CO2 (R07762, EC 2.3.1.-). Catalysed by fatty acid synthase, bacteria type: C3E79_02625.
* 3-Oxostearoyl-[acp] <=> (3R)-3-Hydroxyoctadecanoyl-[acyl-carrier protein]. 3-Oxostearoyl-[acp] + NADPH + H+ <=> (3R)-3-Hydroxyoctadecanoyl-[acyl-carrier protein] + NADP+ (R07763, EC 1.1.1.100, 2.3.1.-). Catalysed by 3-oxoacyl-[acyl-carrier protein] reductase: C3E79_07775; fatty acid synthase, bacteria type: C3E79_02625.
* (3R)-3-Hydroxyoctadecanoyl-[acyl-carrier protein] <=> (2E)-Octadecenoyl-[acp]. (3R)-3-Hydroxyoctadecanoyl-[acyl-carrier protein] <=> (2E)-Octadecenoyl-[acp] + H2O (R07764, EC 2.3.1.-). Catalysed by fatty acid synthase, bacteria type: C3E79_02625.
* (2E)-Octadecenoyl-[acp] <=> Octadecanoyl-[acyl-carrier protein]. (2E)-Octadecenoyl-[acp] + NADH + H+ <=> Octadecanoyl-[acyl-carrier protein] + NAD+ (R07765, EC 2.3.1.-). Catalysed by fatty acid synthase, bacteria type: C3E79_02625.
* CoA <=> Acyl-carrier protein. CoA + Apo-[acyl-carrier protein] <=> Adenosine 3',5'-bisphosphate + Acyl-carrier protein (R01625, EC 2.7.8.7). Catalysed by holo-[acyl-carrier protein] synthase: C3E79_02635.
* Hexadecanoyl-[acp] <=> Palmitoyl-CoA. Hexadecanoyl-[acp] + CoA <=> Palmitoyl-CoA + Acyl-carrier protein (R10700, EC 2.3.1.-). Catalysed by fatty acid synthase, bacteria type: C3E79_02625.
* Acetoacetyl-CoA <=> Acetoacetate. Succinyl-CoA + Acetoacetate <=> Succinate + Acetoacetyl-CoA (R00410, EC 2.8.3.5). Catalysed by 3-oxoacid CoA-transferase subunit A: C3E79_02260; 3-oxoacid CoA-transferase subunit B: C3E79_02265.
* Acetoacetyl-CoA <=> (S)-3-Hydroxybutanoyl-CoA. (S)-3-Hydroxybutanoyl-CoA + NADP+ <=> Acetoacetyl-CoA + NADPH + H+ (R01976, EC 1.1.1.157). Catalysed by 3-hydroxybutyryl-CoA dehydrogenase: C3E79_08085.
* Propanoyl-CoA <=> Propanoyl phosphate. Propanoyl-CoA + Orthophosphate <=> Propanoyl phosphate + CoA (R00921, EC 2.3.1.8). Catalysed by phosphate acetyltransferase: C3E79_09650.
* Fumarate <=> L-Aspartate. L-Aspartate <=> Fumarate + Ammonia (R00490, EC 4.3.1.1). Catalysed by aspartate ammonia-lyase: aspA (C3E79_05590).
* L-Glutamate <=> L-Glutamine. L-Glutamine + H2O <=> L-Glutamate + Ammonia (R00256, EC 3.5.1.2, 6.3.5.5). Catalysed by glutaminase: C3E79_00260; carbamoyl-phosphate synthase large subunit: carB; carbamoyl-phosphate synthase small subunit: C3E79_05950; phosphoribosylformylglycinamidine synthase subunit PurQ / glutaminase: C3E79_09155.
* L-Glutamate <=> D-Glutamate (R00260, EC 5.1.1.3). Catalysed by glutamate racemase: C3E79_08845.
* 2-Oxoglutarate <=> L-Glutamate. 2 L-Glutamate + NADP+ <=> L-Glutamine + 2-Oxoglutarate + NADPH + H+ (R00114, EC 1.4.1.13). Catalysed by glutamate synthase (NADPH) large chain: C3E79_02595; glutamate synthase (NADPH) small chain: gltD.
* Pyridoxine <=> Pyridoxine phosphate. ATP + Pyridoxine <=> ADP + Pyridoxine phosphate (R01909, EC 2.7.1.35). Catalysed by pyridoxine kinase: C3E79_08195.
* Acetate <=> Acetyl adenylate. ATP + Acetate <=> Diphosphate + Acetyl adenylate (R00316, EC 6.2.1.1). Catalysed by acetyl-CoA synthetase: C3E79_03750.
* Acetyl adenylate <=> Acetyl-CoA. Acetyl adenylate + CoA <=> AMP + Acetyl-CoA (R00236, EC 6.2.1.1). Catalysed by acetyl-CoA synthetase: C3E79_03750.
* Acetyl phosphate <=> Acetate. Acetyl phosphate + H2O <=> Acetate + Orthophosphate (R00317, EC 3.6.1.7). Catalysed by acylphosphatase: C3E79_07070.
* Pyruvate <=> Acetyl-CoA. Pyruvate + CoA + NAD+ <=> Acetyl-CoA + CO2 + NADH + H+ (R00209, EC 1.2.1.104). Catalysed by pyruvate dehydrogenase E1 component: aceE (C3E79_07940); dihydrolipoyl dehydrogenase: lpdA; pyruvate dehydrogenase E2 component (dihydrolipoyllysine-residue acetyltransferase): C3E79_07730.
* Pyruvate <=> (S)-Lactate. (S)-Lactate + NAD+ <=> Pyruvate + NADH + H+ (R00703, EC 1.1.1.27). Catalysed by L-lactate dehydrogenase: C3E79_04345.
* Pyruvate <=> L-Cysteine. L-Cysteine + H2O <=> Hydrogen sulfide + Pyruvate + Ammonia (R00782, EC 4.4.1.13). Catalysed by cysteine-S-conjugate beta-lyase: C3E79_08280.
* L-Cystine <=> Thiocysteine. L-Cystine + H2O <=> Pyruvate + Ammonia + Thiocysteine (R02408, EC 4.4.1.13). Catalysed by cysteine-S-conjugate beta-lyase: C3E79_08280.
* D-Alanine <=> D-Alanyl-D-alanine. ATP + 2 D-Alanine <=> ADP + Orthophosphate + D-Alanyl-D-alanine (R01150, EC 6.3.2.4). Catalysed by D-alanine-D-alanine ligase: C3E79_04915.
* Pyruvate <=> Mercaptopyruvate. Mercaptopyruvate + Thioredoxin <=> Hydrogen sulfide + Pyruvate + Thioredoxin disulfide (R03105, EC 2.8.1.2). Catalysed by thiosulfate/3-mercaptopyruvate sulfurtransferase: C3E79_02530, C3E79_09730.
* Pyruvate <=> Acetate. Pyruvate + Ubiquinone + H2O <=> Acetate + Ubiquinol + CO2 (R03145, EC 1.2.5.1). Catalysed by pyruvate dehydrogenase (quinone): C3E79_09775.
* L-Cysteine + [Enzyme]-cysteine <=> [Enzyme]-S-sulfanylcysteine. [Enzyme]-cysteine + L-Cysteine <=> [Enzyme]-S-sulfanylcysteine + L-Alanine (R07460, EC 2.8.1.7). Catalysed by cysteine desulfurase: C3E79_04585.
* Phosphoenolpyruvate <=> Pyruvate. Nucleoside triphosphate + Pyruvate <=> NDP + Phosphoenolpyruvate (R02320, EC 2.7.1.40). Catalysed by pyruvate kinase: pyk.
* 2-Oxoglutarate <=> Succinyl-CoA. 2-Oxoglutarate + CoA + NAD+ <=> Succinyl-CoA + CO2 + NADH + H+ (R08549, EC 1.2.1.105). Catalysed by dihydrolipoyl dehydrogenase: lpdA; multifunctional 2-oxoglutarate metabolism enzyme: kgd (C3E79_04305).
* D-Glutamate <=> D-Glutamine. D-Glutamine + H2O <=> D-Glutamate + Ammonia (R01579, EC 3.5.1.2). Catalysed by glutaminase: C3E79_00260; phosphoribosylformylglycinamidine synthase subunit PurQ / glutaminase: C3E79_09155.
* 2-Methylpropanoyl-CoA <=> 2-Methylprop-2-enoyl-CoA. 2-Methylpropanoyl-CoA + Acceptor <=> 2-Methylprop-2-enoyl-CoA + Reduced acceptor (R02661, EC 1.3.8.5). Catalysed by short-chain 2-methylacyl-CoA dehydrogenase: C3E79_02240.
* 2-Methylprop-2-enoyl-CoA <=> (S)-3-Hydroxyisobutyryl-CoA. 2-Methylprop-2-enoyl-CoA + H2O <=> (S)-3-Hydroxyisobutyryl-CoA (R04224, EC 4.2.1.17). Catalysed by enoyl-CoA hydratase: C3E79_03745.
* (S)-3-Hydroxyisobutyrate <=> (S)-Methylmalonate semialdehyde. (S)-3-Hydroxyisobutyrate + NAD+ <=> (S)-Methylmalonate semialdehyde + NADH + H+ (R05066, EC 1.1.1.31). Catalysed by 3-hydroxyisobutyrate dehydrogenase: mmsB (C3E79_03775).
* (S)-Methylmalonate semialdehyde <=> Propanoyl-CoA. (S)-Methylmalonate semialdehyde + CoA + NAD+ <=> Propanoyl-CoA + CO2 + NADH + H+ (R00935, EC 1.2.1.27). Catalysed by malonate-semialdehyde dehydrogenase (acetylating) / methylmalonate-semialdehyde dehydrogenase: mmsA.
* Maleylpyruvate <=> 3-Fumarylpyruvate (R03868, EC 5.2.1.4). Catalysed by maleylpyruvate isomerase: C3E79_10240.
* D-Fructose 6-phosphate <=> D-Fructose 1,6-bisphosphate. Diphosphate + D-Fructose 6-phosphate <=> Orthophosphate + D-Fructose 1,6-bisphosphate (R00764, EC 2.7.1.90). Catalysed by ATP-dependent phosphofructokinase / diphosphate-dependent phosphofructokinase: C3E79_04675.
* GTP <=> Guanosine 3'-diphosphate 5'-triphosphate. ATP + GTP <=> AMP + Guanosine 3'-diphosphate 5'-triphosphate (R00429, EC 2.7.6.5). Catalysed by GTP diphosphokinase / guanosine-3',5'-bis(diphosphate) 3'-diphosphatase: C3E79_06175.
* Guanosine 3'-diphosphate 5'-triphosphate <=> Guanosine 3',5'-bis(diphosphate). Guanosine 3'-diphosphate 5'-triphosphate + H2O <=> Guanosine 3',5'-bis(diphosphate) + Orthophosphate (R03409, EC 3.6.1.11, 3.6.1.40). Catalysed by exopolyphosphatase / guanosine-5'-triphosphate,3'-diphosphate pyrophosphatase: C3E79_01260, C3E79_08045.
* Guanosine 3',5'-bis(diphosphate) <=> GDP. Guanosine 3',5'-bis(diphosphate) + H2O <=> GDP + Diphosphate (R00336, EC 3.1.7.2). Catalysed by GTP diphosphokinase / guanosine-3',5'-bis(diphosphate) 3'-diphosphatase: C3E79_06175.
* GDP <=> GTP. GTP + Pyruvate <=> GDP + Phosphoenolpyruvate (R00430, EC 2.7.1.40). Catalysed by pyruvate kinase: pyk.
* GTP <=> 3',5'-Cyclic GMP. GTP <=> 3',5'-Cyclic GMP + Diphosphate (R00434, EC 4.6.1.1). Catalysed by adenylate cyclase: C3E79_01015.
* Guanosine <=> Guanine. Guanosine + H2O <=> Guanine + D-Ribose (R01677, EC 3.2.2.1). Catalysed by purine nucleosidase: C3E79_04340.
* Guanine <=> GMP. GMP + Diphosphate <=> Guanine + 5-Phospho-alpha-D-ribose 1-diphosphate (R01229, EC 2.4.2.8). Catalysed by hypoxanthine phosphoribosyltransferase: hpt (C3E79_09435).
* Xanthosine <=> Xanthine. Xanthosine + H2O <=> Xanthine + D-Ribose (R02143, EC 3.2.2.1). Catalysed by purine nucleosidase: C3E79_04340.
* Xanthine <=> Xanthosine 5'-phosphate. Xanthosine 5'-phosphate + Diphosphate <=> Xanthine + 5-Phospho-alpha-D-ribose 1-diphosphate (R02142, EC 2.4.2.8). Catalysed by hypoxanthine phosphoribosyltransferase: hpt.
* Xanthosine 5'-phosphate <=> Xanthosine. Xanthosine 5'-phosphate + H2O <=> Xanthosine + Orthophosphate (R02719, EC 3.1.3.5). Catalysed by 5'-nucleotidase: C3E79_04070.
* dGTP <=> dGMP. dGTP + H2O <=> dGMP + Diphosphate (R01855, EC 3.6.1.-). Catalysed by XTP/dITP diphosphohydrolase: rdgB (C3E79_08830).
* dGTP <=> Deoxyguanosine. dGTP + H2O <=> Deoxyguanosine + Triphosphate (R01856, EC 3.1.5.1). Catalysed by dGTPase: C3E79_08140.
* Deoxyguanosine <=> dGMP. dGMP + H2O <=> Deoxyguanosine + Orthophosphate (R01968, EC 3.1.3.5). Catalysed by 5'-nucleotidase: C3E79_04070.
* Dihydrofolate <=> Folate. Dihydrofolate + NAD+ <=> Folate + NADH + H+ (R02235, EC 1.5.1.3). Catalysed by dihydrofolate reductase: C3E79_03325.
* Folate <=> Tetrahydrofolate. Tetrahydrofolate + 2 NAD+ <=> Folate + 2 NADH + 2 H+ (R00937, EC 1.5.1.3). Catalysed by dihydrofolate reductase: C3E79_03325.
* Tetrahydrofolate <=> 10-Formyltetrahydrofolate. L-Methionyl-tRNA + 10-Formyltetrahydrofolate <=> Tetrahydrofolate + N-Formylmethionyl-tRNA (R03940, EC 2.1.2.9). Catalysed by methionyl-tRNA formyltransferase: C3E79_05900.
* Tetrahydrofolate <=> 5,10-Methenyltetrahydrofolate. 5'-Phosphoribosylglycinamide + 5,10-Methenyltetrahydrofolate + H2O <=> 5'-Phosphoribosyl-N-formylglycinamide + Tetrahydrofolate (R04326, EC 2.1.2.2). Catalysed by phosphoribosylglycinamide formyltransferase 1: C3E79_03455.
* Folate <=> Tetrahydrofolate. Tetrahydrofolate + 2 NADP+ <=> Folate + 2 NADPH + 2 H+ (R00940, EC 1.5.1.3). Catalysed by dihydrofolate reductase: C3E79_03325.
* Dihydrofolate <=> Folate. Dihydrofolate + NADP+ <=> Folate + NADPH + H+ (R02236, EC 1.5.1.3). Catalysed by dihydrofolate reductase: C3E79_03325.
* L-Methionine <=> Methanethiol. O-Acetyl-L-homoserine + Methanethiol <=> L-Methionine + Acetate (R00651, EC 2.5.1.49). Catalysed by O-acetylhomoserine (thiol)-lyase: C3E79_02345.
* Thiosulfate <=> Sulfite. Thiosulfate + Cyanide ion <=> Sulfite + Thiocyanate (R01931, EC 2.8.1.1). Catalysed by thiosulfate/3-mercaptopyruvate sulfurtransferase: C3E79_02530, C3E79_09730.
* Adenylyl sulfate <=> P1,P4-Bis(5'-adenosyl)tetraphosphate. Adenylyl sulfate + ATP <=> Sulfate + P1,P4-Bis(5'-adenosyl)tetraphosphate (R01618, EC 2.7.7.53). Catalysed by ATP adenylyltransferase: C3E79_06250.
* AMP <=> Adenine. AMP + H2O <=> Adenine + D-Ribose 5-phosphate (R00182, EC 3.2.2.4). Catalysed by AMP nucleosidase: amn (C3E79_00345).
* Adenosine <=> Adenine. Adenosine + H2O <=> Adenine + D-Ribose (R01245, EC 3.2.2.1). Catalysed by purine nucleosidase: C3E79_04340.
* Adenosine <=> Adenine. Adenosine + Orthophosphate <=> Adenine + alpha-D-Ribose 1-phosphate (R01561, EC 2.4.2.1). Catalysed by purine-nucleoside/S-methyl-5'-thioadenosine phosphorylase / adenosine deaminase: pgeF.
* AMP <=> Adenine. AMP + Diphosphate <=> Adenine + 5-Phospho-alpha-D-ribose 1-diphosphate (R00190, EC 2.4.2.7). Catalysed by adenine phosphoribosyltransferase: C3E79_06180.
* P1,P4-Bis(5'-adenosyl)tetraphosphate <=> ADP. ADP + ATP <=> Orthophosphate + P1,P4-Bis(5'-adenosyl)tetraphosphate (R00126, EC 2.7.7.53). Catalysed by ATP adenylyltransferase: C3E79_06250.
* ATP <=> 3',5'-Cyclic AMP. ATP <=> 3',5'-Cyclic AMP + Diphosphate (R00089, EC 4.6.1.1). Catalysed by adenylate cyclase: C3E79_01015.
* dATP <=> dADP. dATP + Pyruvate <=> dADP + Phosphoenolpyruvate (R01138, EC 2.7.1.40). Catalysed by pyruvate kinase: pyk.
* dADP <=> dAMP. ATP + dAMP <=> ADP + dADP (R01547, EC 2.7.4.3). Catalysed by adenylate kinase: C3E79_01900.
* dAMP <=> Deoxyadenosine. dAMP + H2O <=> Deoxyadenosine + Orthophosphate (R02088, EC 3.1.3.5). Catalysed by 5'-nucleotidase: C3E79_04070.
* Dimethyl sulfone <=> Methanesulfonic acid. Dimethyl sulfone + 2 Reduced FMN + 2 Oxygen <=> Methanesulfonic acid + Formaldehyde + 2 FMN + 2 H2O (R10203, EC 1.14.14.35). Catalysed by dimethylsulfone monooxygenase: sfnG (C3E79_00045).
* Methanesulfonic acid <=> Sulfite. Methanesulfonic acid + Reduced FMN + Oxygen <=> FMN + Sulfite + H2O + Formaldehyde (R10206, EC 1.14.14.34, 1.14.14.5). Catalysed by FMN reductase: C3E79_06140; alkanesulfonate monooxygenase: C3E79_00035, C3E79_10900.
* 1-(5'-Phosphoribosyl)-5-amino-4-imidazolecarboxamide <=> 5-Amino-4-imidazolecarboxyamide. 1-(5'-Phosphoribosyl)-5-amino-4-imidazolecarboxamide + Diphosphate <=> 5-Amino-4-imidazolecarboxyamide + 5-Phospho-alpha-D-ribose 1-diphosphate (R04378, EC 2.4.2.7). Catalysed by adenine phosphoribosyltransferase: C3E79_06180.
* Inosine <=> Hypoxanthine. Inosine + H2O <=> Hypoxanthine + D-Ribose (R01770, EC 3.2.2.1, 3.2.2.2). Catalysed by purine nucleosidase: C3E79_04340; inosine/uridine nucleosidase: C3E79_04580.
* IMP <=> Hypoxanthine. IMP + Diphosphate <=> Hypoxanthine + 5-Phospho-alpha-D-ribose 1-diphosphate (R01132, EC 2.4.2.8). Catalysed by hypoxanthine phosphoribosyltransferase: hpt.
* Dimethylallyl diphosphate <=> tRNA containing 6-isopentenyladenosine. Dimethylallyl diphosphate + tRNA adenine <=> Diphosphate + tRNA containing 6-isopentenyladenosine (R01122, EC 2.5.1.75). Catalysed by tRNA dimethylallyltransferase: C3E79_06535.
* 3-Methyl-2-oxobutanoic acid <=> L-Valine. L-Valine + Pyruvate <=> 3-Methyl-2-oxobutanoic acid + L-Alanine (R01215, EC 2.6.1.66). Catalysed by alanine-synthesizing transaminase: C3E79_09910.
* D-Fructose 1-phosphate <=> Glycerone phosphate. D-Fructose 1-phosphate <=> Glycerone phosphate + D-Glyceraldehyde (R02568, EC 4.1.2.13). Catalysed by fructose-bisphosphate aldolase, class II: C3E79_01405, C3E79_09705.
* D-Fructose 1-phosphate <=> D-Fructose 1,6-bisphosphate. ATP + D-Fructose 1-phosphate <=> ADP + D-Fructose 1,6-bisphosphate (R13203, EC 2.7.1.56). Catalysed by 1-phosphofructokinase: C3E79_06485.
* D-Fructose <=> D-Fructose 1-phosphate. Protein N(pi)-phospho-L-histidine + D-Fructose <=> Protein histidine + D-Fructose 1-phosphate (R03232, EC 2.7.1.202). Catalysed by fructose PTS system EIIBC or EIIC component: C3E79_06490.
* beta-D-Glucose <=> beta-D-Glucose 6-phosphate. ATP + beta-D-Glucose <=> ADP + beta-D-Glucose 6-phosphate (R01600, EC 2.7.1.2). Catalysed by glucokinase: C3E79_01425, C3E79_07645.
* beta-D-Glucose <=> beta-D-Glucose 6-phosphate. Polyphosphate + beta-D-Glucose <=> Polyphosphate + beta-D-Glucose 6-phosphate (R02187, EC 2.7.1.63). Catalysed by polyphosphate glucokinase: C3E79_06390.
* CTP <=> CMP. CTP + H2O <=> CMP + Diphosphate (R00515, EC 3.6.1.-). Catalysed by nucleoside triphosphate pyrophosphatase: C3E79_02550.
* CMP <=> Cytidine. CMP + H2O <=> Cytidine + Orthophosphate (R00511, EC 3.1.3.5). Catalysed by 5'-nucleotidase: C3E79_04070.
* Uridine <=> Uracil. Uridine + H2O <=> Uracil + D-Ribose (R01080, EC 3.2.2.3). Catalysed by inosine/uridine nucleosidase: C3E79_04580.
* CDP <=> CMP. ATP + CMP <=> ADP + CDP (R00512, EC 2.7.4.25). Catalysed by CMP/dCMP kinase: C3E79_05340.
* dCTP <=> dUTP. dCTP + H2O <=> dUTP + Ammonia (R02325, EC 3.5.4.13). Catalysed by dCTP deaminase: C3E79_09980.
* dUDP <=> dUMP. ATP + dUMP <=> ADP + dUDP (R02098, EC 2.7.4.9). Catalysed by dTMP kinase: C3E79_02750.
